Biosynthesis of secondary metabolites - Lates calcarifer (barramundi perch) (part 3 of 3)
KEGG pathway lcf01110
Organism: Lates calcarifer (barramundi perch) (Eukaryotes > Animals > Fishes > other Teleostei)
Projected from a reference pathway through KEGG orthologs, so not all of it need apply to this organism.

[Further reactions]
  L-2-Aminoadipate 6-semialdehyde <=> N6-(L-1,3-Dicarboxypropyl)-L-lysine. N6-(L-1,3-Dicarboxypropyl)-L-lysine + NAD+ + H2O <=> L-Glutamate + L-2-Aminoadipate 6-semialdehyde + NADH + H+ (R02313, EC 1.5.1.9). Catalysed by alpha-aminoadipic semialdehyde synthase: aass (108902912).
  N6-(L-1,3-Dicarboxypropyl)-L-lysine <=> L-Lysine. N6-(L-1,3-Dicarboxypropyl)-L-lysine + NADP+ + H2O <=> L-Lysine + 2-Oxoglutarate + NADPH + H+ (R00716, EC 1.5.1.8). Catalysed by alpha-aminoadipic semialdehyde synthase: aass.
  L-2-Aminoadipate <=> L-2-Aminoadipate 6-semialdehyde. L-2-Aminoadipate 6-semialdehyde + NAD+ + H2O <=> L-2-Aminoadipate + NADH + H+ (R03102, EC 1.2.1.31). Catalysed by aldehyde dehydrogenase family 7 member A1: aldh7a1.
  L-2-Aminoadipate <=> L-2-Aminoadipate 6-semialdehyde. L-2-Aminoadipate 6-semialdehyde + NADP+ + H2O <=> L-2-Aminoadipate + NADPH + H+ (R03103, EC 1.2.1.31). Catalysed by aldehyde dehydrogenase family 7 member A1: aldh7a1.
  Cephalosporin C <=> (7R)-7-(5-Carboxy-5-oxopentanoyl)aminocephalosporinate. Cephalosporin C + H2O + Oxygen <=> (7R)-7-(5-Carboxy-5-oxopentanoyl)aminocephalosporinate + Ammonia + Hydrogen peroxide (R07400, EC 1.4.3.3). Catalysed by D-amino-acid oxidase: 108878198.
  S-Adenosyl-L-methionine <=> S-Adenosylmethioninamine. S-Adenosyl-L-methionine + H+ <=> S-Adenosylmethioninamine + CO2 (R00178, EC 4.1.1.50). Catalysed by S-adenosylmethionine decarboxylase: amd1 (108899323).
  L-Arginine <=> Urea + L-Ornithine. L-Arginine + H2O <=> L-Ornithine + Urea (R00551, EC 3.5.3.1). Catalysed by arginase: arg1 (108886122), arg2 (108886667), 108892620.
  L-Arginine <=> L-Citrulline. 2 L-Arginine + 4 Oxygen + 3 NADPH + 3 H+ <=> 2 Nitric oxide + 2 L-Citrulline + 3 NADP+ + 4 H2O (R00557, EC 1.14.13.39). Catalysed by nitric-oxide synthase, brain: nos1 (108903114).
  Propanoyl-CoA <=> (S)-Methylmalonyl-CoA. ATP + Propanoyl-CoA + HCO3- <=> ADP + Orthophosphate + (S)-Methylmalonyl-CoA (R01859, EC 6.4.1.3). Catalysed by propionyl-CoA carboxylase alpha subunit: pcca (108894840); propionyl-CoA carboxylase beta subunit: pccb (108874977).
  Isocitrate <=> 2-Oxoglutarate. Isocitrate + NAD+ <=> 2-Oxoglutarate + CO2 + NADH + H+ (R00709, EC 1.1.1.41). Catalysed by isocitrate dehydrogenase (NAD+): 108875479, idh3g (108876450), idh3a (108886101), 108894217, idh3b (108899688).
  Isocitrate <=> Oxalosuccinate. Isocitrate + NADP+ <=> Oxalosuccinate + NADPH + H+ (R01899, EC 1.1.1.42). Catalysed by isocitrate dehydrogenase: idh2 (108875325), 108876947, idh1 (108902499).
  Oxalosuccinate <=> 2-Oxoglutarate. Oxalosuccinate <=> 2-Oxoglutarate + CO2 (R00268, EC 1.1.1.42). Catalysed by isocitrate dehydrogenase: idh2, 108876947, idh1.
  (S)-Malate <=> Fumarate. (S)-Malate <=> Fumarate + H2O (R01082, EC 4.2.1.2). Catalysed by fumarate hydratase, class II: fh (108881402).
  D-Glucose 1-phosphate <=> alpha-D-Glucose 6-phosphate (R00959, EC 5.4.2.2). Catalysed by phosphoglucomutase: 108883822, pgm1 (108897106); phosphoglucomutase / phosphopentomutase: pgm2 (108896551).
  alpha-D-Glucose 6-phosphate <=> beta-D-Glucose 6-phosphate (R02739, EC 5.3.1.9). Catalysed by glucose-6-phosphate isomerase: gpib (108877065), gpia (108885229).
  beta-D-Glucose 6-phosphate <=> D-Glucono-1,5-lactone 6-phosphate. beta-D-Glucose 6-phosphate + NADP+ <=> D-Glucono-1,5-lactone 6-phosphate + NADPH + H+ (R02736, EC 1.1.1.363, 1.1.1.49). Catalysed by glucose-6-phosphate 1-dehydrogenase: 108876501, 108900208; hexose-6-phosphate dehydrogenase: h6pd (108889991).
  D-Glucono-1,5-lactone 6-phosphate <=> 6-Phospho-D-gluconate. D-Glucono-1,5-lactone 6-phosphate + H2O <=> 6-Phospho-D-gluconate (R02035, EC 3.1.1.31). Catalysed by 6-phosphogluconolactonase: pgls (108902654); hexose-6-phosphate dehydrogenase: h6pd.
  6-Phospho-D-gluconate <=> D-Ribulose 5-phosphate. 6-Phospho-D-gluconate + NADP+ <=> D-Ribulose 5-phosphate + CO2 + NADPH + H+ (R01528, EC 1.1.1.44). Catalysed by 6-phosphogluconate dehydrogenase: pgd (108876386).
  6-Phospho-D-gluconate <=> D-Ribulose 5-phosphate. 6-Phospho-D-gluconate + NAD+ <=> D-Ribulose 5-phosphate + CO2 + NADH + H+ (R10221, EC 1.1.1.343). Catalysed by 6-phosphogluconate dehydrogenase: pgd.
  beta-D-Glucose 6-phosphate <=> D-Glucono-1,5-lactone 6-phosphate. beta-D-Glucose 6-phosphate + NAD+ <=> D-Glucono-1,5-lactone 6-phosphate + NADH + H+ (R10907, EC 1.1.1.363). Catalysed by glucose-6-phosphate 1-dehydrogenase: 108876501, 108900208.
  alpha-D-Glucose 6-phosphate <=> beta-D-Fructose 6-phosphate (R02740, EC 5.3.1.9). Catalysed by glucose-6-phosphate isomerase: gpib, gpia.
  alpha-D-Glucose 6-phosphate <=> D-Fructose 6-phosphate (R13199, EC 5.3.1.9). Catalysed by glucose-6-phosphate isomerase: gpib, gpia.
  D-Glucose 1-phosphate <=> D-Glucose 6-phosphate (R08639, EC 5.4.2.2). Catalysed by phosphoglucomutase: 108883822, pgm1.
  D-Glucose 6-phosphate <=> D-Glucose. ATP + D-Glucose <=> ADP + D-Glucose 6-phosphate (R00299, EC 2.7.1.1, 2.7.1.2). Catalysed by hexokinase: 108876950, 108876951, hk2 (108878545), 108880812, 108896045; glucokinase: gck (108881204).
  D-Glucono-1,5-lactone <=> D-Gluconic acid. D-Glucono-1,5-lactone + H2O <=> D-Gluconic acid (R01519, EC 3.1.1.17). Catalysed by gluconolactonase: rgn (108881118).
  D-Gluconic acid <=> 6-Phospho-D-gluconate. ATP + D-Gluconic acid <=> ADP + 6-Phospho-D-gluconate (R01737, EC 2.7.1.12). Catalysed by gluconokinase: 108878771.
  D-Glucose 6-phosphate <=> D-Glucose. D-Glucose 6-phosphate + H2O <=> D-Glucose + Orthophosphate (R00303, EC 3.1.3.9). Catalysed by glucose-6-phosphatase: g6pc3 (108876681), g6pc1a.2 (108885148), 108885149, 108886648, 108886652, 108886653, 108888663, 108897830.
  D-Glucose 6-phosphate <=> D-Fructose 6-phosphate (R00771, EC 5.3.1.9). Catalysed by glucose-6-phosphate isomerase: gpib, gpia.
  D-Glucose 6-phosphate <=> 1D-myo-Inositol 3-phosphate (R07324, EC 5.5.1.4). Catalysed by myo-inositol-1-phosphate synthase: 108874920.
  1D-myo-Inositol 3-phosphate <=> myo-Inositol. 1D-myo-Inositol 3-phosphate + H2O <=> myo-Inositol + Orthophosphate (R01187, EC 3.1.3.25). Catalysed by myo-inositol-1(or 4)-monophosphatase: 108884960, impa1 (108884961), 108900038, 108900039.
  Starch <=> D-Glucose 1-phosphate. Starch + Orthophosphate <=> Amylose + D-Glucose 1-phosphate (R02111, EC 2.4.1.1). Catalysed by glycogen phosphorylase: pygl (108886697), pygma (108893434); glycogen debranching enzyme: agla (108885336), 108898788.
  Starch <=> Maltose + Dextrin. Starch <=> Dextrin + Maltose (R02112, EC 3.2.1.1). Catalysed by alpha-amylase: 108884212, 108884213.
  Maltodextrin <=> Maltose. Maltodextrin + H2O <=> Maltose (R11262, EC 3.2.1.1). Catalysed by alpha-amylase: 108884212, 108884213.
  alpha,alpha-Trehalose <=> D-Glucose. alpha,alpha-Trehalose + H2O <=> 2 D-Glucose (R00010, EC 3.2.1.28). Catalysed by alpha,alpha-trehalase: treh (108876148).
  Succinate <=> Succinyl-CoA. GTP + Succinate + CoA <=> GDP + Orthophosphate + Succinyl-CoA (R00432, EC 6.2.1.4). Catalysed by succinyl-CoA synthetase alpha subunit: suclg1 (108896620); succinyl-CoA synthetase beta subunit: suclg2 (108885656), sucla2 (108896327).
  Succinate <=> Succinyl-CoA. ITP + Succinate + CoA <=> IDP + Orthophosphate + Succinyl-CoA (R00727, EC 6.2.1.4). Catalysed by succinyl-CoA synthetase alpha subunit: suclg1; succinyl-CoA synthetase beta subunit: suclg2, sucla2.
  Succinate <=> Fumarate. Quinone + Succinate <=> Hydroquinone + Fumarate (R02164, EC 1.3.5.1). Catalysed by succinate dehydrogenase (ubiquinone) flavoprotein subunit: sdha (108888123); succinate dehydrogenase (ubiquinone) iron-sulfur subunit: 108882609, sdhb (108886498); succinate dehydrogenase (ubiquinone) cytochrome b560 subunit: sdhc (108884322); succinate dehydrogenase (ubiquinone) membrane anchor subunit: sdhdb (108900022).
  L-Threonine <=> Glycine. L-Threonine <=> Glycine + Acetaldehyde (R00751, EC 4.1.2.48). Catalysed by threonine aldolase: tha1 (108876097).
  L-Threonine <=> 2-Oxobutanoate. L-Threonine <=> 2-Oxobutanoate + Ammonia (R00996, EC 4.3.1.19). Catalysed by threonine dehydratase: 108885143; L-serine/L-threonine ammonia-lyase: 108878063, sdsl.
  Fe-coproporphyrin III <=> Coproporphyrin III. Fe-coproporphyrin III + 2 H+ <=> Coproporphyrin III + Fe2+ (R11329, EC 4.99.1.9). Catalysed by protoporphyrin/coproporphyrin ferrochelatase: fech.
  Aminofructose 6-phosphate <=> Iminoerythrose 4-phosphate. Aminofructose 6-phosphate + D-Ribose 5-phosphate <=> Iminoerythrose 4-phosphate + Sedoheptulose 7-phosphate (R06590, EC 2.2.1.1). Catalysed by transketolase: tktb, 108886532, 108891653.
  Cadaverine <=> 5-Aminopentanal. Cadaverine + H2O + Oxygen <=> 5-Aminopentanal + Ammonia + Hydrogen peroxide (R06740, EC 1.4.3.21). Catalysed by primary-amine oxidase: aoc2.
  AMP <=> ADP. ADP + H2O <=> AMP + Orthophosphate (R00122, EC 3.6.1.5). Catalysed by apyrase: entpd3, entpd1.
  AMP <=> ADP. ATP + AMP <=> 2 ADP (R00127, EC 2.7.4.3). Catalysed by adenylate kinase: ak1 (108874117), ak2 (108881934), ak5 (108884267), 108887242, 108887402, ak8 (108894744), ak4 (108897051), ak7b (108897903); adenylate kinase: 108889248, ak6 (108898757); adenylate/nucleoside-diphosphate kinase: ak9.
  AMP <=> IMP. AMP + H2O <=> IMP + Ammonia (R00181, EC 3.5.4.6). Catalysed by AMP deaminase: ampd3a (108874573), ampd2b (108876443), ampd3b (108880873), ampd1 (108882632), 108886459.
  IMP <=> 1-(5'-Phosphoribosyl)-5-formamido-4-imidazolecarboxamide. IMP + H2O <=> 1-(5'-Phosphoribosyl)-5-formamido-4-imidazolecarboxamide (R01127, EC 3.5.4.10). Catalysed by phosphoribosylaminoimidazolecarboxamide formyltransferase / IMP cyclohydrolase: atic (108887967).
  IMP <=> Xanthosine 5'-phosphate. IMP + NAD+ + H2O <=> Xanthosine 5'-phosphate + NADH + H+ (R01130, EC 1.1.1.205). Catalysed by IMP dehydrogenase: impdh1a (108875159), impdh2 (108882556), impdh1b (108889258).
  Xanthosine 5'-phosphate <=> Xanthine. Xanthosine 5'-phosphate + Diphosphate <=> Xanthine + 5-Phospho-alpha-D-ribose 1-diphosphate (R02142, EC 2.4.2.8). Catalysed by hypoxanthine phosphoribosyltransferase: hprt1l (108875261), hprt1 (108878576).
  Xanthosine 5'-phosphate <=> Xanthosine. Xanthosine 5'-phosphate + H2O <=> Xanthosine + Orthophosphate (R02719, EC 3.1.3.5). Catalysed by 5'-nucleotidase: 108873479, nt5c2b (108875599), nt5c2l1 (108879257), 108892414, 108892419, 108893779, nt5c2a (108895338), 108898040, nt5c1aa (108900354), 108902141; 5'-nucleotidase: 108874909, nt5e (108882246).
  Xanthosine <=> Xanthine. Xanthosine + Orthophosphate <=> Xanthine + alpha-D-Ribose 1-phosphate (R02297, EC 2.4.2.1). Catalysed by purine-nucleoside phosphorylase: pnp5a (108883657), pnp5b (108884312), pnp4b (108884703), pnp4a (108885491), pnp6 (108901927).
  AMP <=> ADP. Nucleoside triphosphate + AMP <=> NDP + ADP (R00333, EC 2.7.4.10). Catalysed by nucleoside-triphosphate--adenylate kinase: ak3 (108879212).
  L-Asparagine <=> L-Aspartate. L-Asparagine + H2O <=> L-Aspartate + Ammonia (R00485, EC 3.5.1.1). Catalysed by L-asparaginase / beta-aspartyl-peptidase: 108892800, si:dkey-103j14.5 (108894525), asrgl1 (108895756).
  Sulfate <=> Adenylyl sulfate. ATP + Sulfate <=> Diphosphate + Adenylyl sulfate (R00529, EC 2.7.7.4). Catalysed by 3'-phosphoadenosine 5'-phosphosulfate synthase: papss1 (108888242), 108897291.
  L-Asparagine <=> L-Aspartate. ATP + L-Aspartate + L-Glutamine + H2O <=> AMP + Diphosphate + L-Asparagine + L-Glutamate (R00578, EC 6.3.5.4). Catalysed by asparagine synthase (glutamine-hydrolysing): asns (108896198).
  N-Acetylornithine <=> L-Ornithine. N-Acetylornithine + H2O <=> Acetate + L-Ornithine (R00669, EC 3.5.1.14). Catalysed by aminoacylase: 108889386.
  (S)-Lactate <=> Pyruvate. (S)-Lactate + NAD+ <=> Pyruvate + NADH + H+ (R00703, EC 1.1.1.27). Catalysed by L-lactate dehydrogenase: ldha (108875304), ldhbb (108888523), 108897527, 108899720.
  Ethanol <=> Acetaldehyde. Ethanol + NADP+ <=> Acetaldehyde + NADPH + H+ (R00746, EC 1.1.1.2). Catalysed by alcohol dehydrogenase (NADP+): akr1a1a (108878174), akr1a1b (108878819).
  Ethanol <=> Acetaldehyde. Ethanol + NAD+ <=> Acetaldehyde + NADH + H+ (R00754, EC 1.1.1.1). Catalysed by S-(hydroxymethyl)glutathione dehydrogenase / alcohol dehydrogenase: 108879494, 108885166, 108885167, 108897927, 108897929, 108897930, 108897931.
  5-Phosphoribosylamine <=> 5-Phospho-alpha-D-ribose 1-diphosphate. 5-Phosphoribosylamine + Diphosphate + L-Glutamate <=> L-Glutamine + 5-Phospho-alpha-D-ribose 1-diphosphate + H2O (R01072, EC 2.4.2.14). Catalysed by amidophosphoribosyltransferase: ppat (108879072).
  L-Leucine <=> 4-Methyl-2-oxopentanoate. L-Leucine + 2-Oxoglutarate <=> 4-Methyl-2-oxopentanoate + L-Glutamate (R01090, EC 2.6.1.42). Catalysed by branched-chain amino acid aminotransferase: 108880595, bcat1.
  Butanoyl-CoA <=> Crotonoyl-CoA. Butanoyl-CoA + FAD <=> FADH2 + Crotonoyl-CoA (R01175, EC 1.3.3.6, 1.3.8.1, 1.3.8.7). Catalysed by acyl-CoA oxidase: acox1, acox3; butyryl-CoA dehydrogenase: acads (108895632); acyl-CoA dehydrogenase: acadm (108884276); short-chain 2-methylacyl-CoA dehydrogenase: acadsb (108899015).
  alpha-D-Glucose <=> beta-D-Glucose (R01602, EC 5.1.3.3). Catalysed by aldose 1-epimerase: 108880397, galm (108895347).
  beta-D-Glucose <=> beta-D-Glucose 6-phosphate. ATP + beta-D-Glucose <=> ADP + beta-D-Glucose 6-phosphate (R01600, EC 2.7.1.1, 2.7.1.2). Catalysed by hexokinase: 108876950, 108876951, hk2, 108880812, 108896045; glucokinase: gck.
  beta-D-Glucose <=> beta-D-Glucose 6-phosphate. beta-D-Glucose + ADP <=> beta-D-Glucose 6-phosphate + AMP (R09086, EC 2.7.1.147). Catalysed by ADP-dependent glucokinase: adpgk2 (108877019), adpgk (108883016).
  alpha-D-Glucose <=> alpha-D-Glucose 6-phosphate. ATP + alpha-D-Glucose <=> ADP + alpha-D-Glucose 6-phosphate (R01786, EC 2.7.1.1, 2.7.1.2). Catalysed by hexokinase: 108876950, 108876951, hk2, 108880812, 108896045; glucokinase: gck.
  (S)-3-Hydroxybutanoyl-CoA <=> Acetoacetyl-CoA. (S)-3-Hydroxybutanoyl-CoA + NAD+ <=> Acetoacetyl-CoA + NADH + H+ (R01975, EC 1.1.1.35). Catalysed by 3-hydroxyacyl-CoA dehydrogenase: hadh (108888245); enoyl-CoA hydratase / 3-hydroxyacyl-CoA dehydrogenase / 3,2-trans-enoyl-CoA isomerase: ehhadh (108901033).
  2-Hexaprenyl-3-methyl-5-hydroxy-6-methoxy-1,4-benzoquinone <=> Ubiquinone-6. 2-Hexaprenyl-3-methyl-5-hydroxy-6-methoxy-1,4-benzoquinone + S-Adenosyl-L-methionine <=> Ubiquinone-6 + S-Adenosyl-L-homocysteine (R02175, EC 2.1.1.64). Catalysed by polyprenyldihydroxybenzoate methyltransferase / 3-demethylubiquinol 3-O-methyltransferase: coq3.
  Bilirubin <=> Bilirubin beta-diglucuronide. 2 UDP-glucuronate + Bilirubin <=> 2 UDP + Bilirubin beta-diglucuronide (R02389, EC 2.4.1.17). Catalysed by glucuronosyltransferase: 108874615, 108876738, 108876852, 108876936, 108876938, 108876939, 108876940, 108876941, 108877155, ugt5g1 (108879425), 108881641, 108881642, 108883895, 108886882, 108886986, 108892052, 108892294, ugt5d1 (108893988), 108900696.
  Bilirubin beta-diglucuronide <=> D-Urobilinogen. Bilirubin beta-diglucuronide + 2 H2O + 3 Reduced acceptor <=> D-Urobilinogen + 2 D-Glucuronate + 3 Acceptor (R04979, EC 3.2.1.31). Catalysed by beta-glucuronidase: gusb (108893406).
  Bilirubin <=> Biliverdin. Bilirubin + NAD+ <=> Biliverdin + NADH + H+ (R02391, EC 1.3.1.24). Catalysed by biliverdin reductase: 108873329, blvra (108896723); biliverdin reductase / flavin reductase: blvrb (108876241).
  Bilirubin <=> Biliverdin. Bilirubin + NADP+ <=> Biliverdin + NADPH + H+ (R02393, EC 1.3.1.24). Catalysed by biliverdin reductase: 108873329, blvra; biliverdin reductase / flavin reductase: blvrb.
  Prunasin <=> Mandelonitrile. Prunasin + H2O <=> Mandelonitrile + D-Glucose (R02558, EC 3.2.1.21). Catalysed by beta-glucosidase: gba3.
  Long-chain acyl-CoA <=> Long-chain fatty acid. Long-chain acyl-CoA + H2O <=> Long-chain fatty acid + CoA (R09450, EC 3.1.2.2). Catalysed by acyl-coenzyme A thioesterase 1/2/4: 108872389, 108884331, 108884332, acot20 (108887260), 108888392, 108888393, 108895900, 108903127, 127142350; acyl-coenzyme A thioesterase THEM4: them4 (108889573); acyl-coenzyme A thioesterase 7: acot7 (108891665).
  Long-chain acyl-CoA <=> Long-chain alcohol. Long-chain acyl-CoA + 2 NADPH + 2 H+ <=> Long-chain alcohol + 2 NADP+ + CoA (R10104, EC 1.2.1.84). Catalysed by alcohol-forming fatty acyl-CoA reductase: si:dkey-97m3.1 (108886203), far1 (108902314).
  Prunasin <=> Amygdalin. Prunasin + D-Glucose <=> Amygdalin + H2O (R02985, EC 3.2.1.21). Catalysed by beta-glucosidase: gba3.
  (S)-3-Hydroxybutanoyl-CoA <=> Crotonoyl-CoA. (S)-3-Hydroxybutanoyl-CoA <=> Crotonoyl-CoA + H2O (R03026, EC 4.2.1.17). Catalysed by enoyl-CoA hydratase: echs1 (108888270), 108888325; enoyl-CoA hydratase / 3-hydroxyacyl-CoA dehydrogenase / 3,2-trans-enoyl-CoA isomerase: ehhadh; enoyl-CoA hydratase / long-chain 3-hydroxyacyl-CoA dehydrogenase: hadhab (108874899).
  (S)-2-Methylbutanoyl-CoA <=> 2-Methylbut-2-enoyl-CoA. (S)-2-Methylbutanoyl-CoA + Acceptor <=> 2-Methylbut-2-enoyl-CoA + Reduced acceptor (R03172, EC 1.3.8.1, 1.3.8.5, 1.3.8.7). Catalysed by butyryl-CoA dehydrogenase: acads; acyl-CoA dehydrogenase: acadm; short-chain 2-methylacyl-CoA dehydrogenase: acadsb.
  Links (S)-2-Methylbutanoyl-CoA and CoA. (S)-2-Methylbutanoyl-CoA + Enzyme N6-(dihydrolipoyl)lysine <=> CoA + [Dihydrolipoyllysine-residue (2-methylpropanoyl)transferase] S-(2-methylbutanoyl)dihydrolipoyllysine (R03174, EC 2.3.1.168). Catalysed by 2-oxoisovalerate dehydrogenase E2 component (dihydrolipoyl transacylase): dbt (108874161).
  Lathosterol <=> 5alpha-Cholest-8-en-3beta-ol (R03353, EC 5.3.3.5). Catalysed by cholestenol Delta-isomerase: ebp.
  Calcidiol <=> Vitamin D3. Calcidiol + [Oxidized NADPH---hemoprotein reductase] + H2O <=> Vitamin D3 + [Reduced NADPH---hemoprotein reductase] + Oxygen (R03611, EC 1.14.14.24). Catalysed by vitamin D 25-hydroxylase: cyp2r1 (108888818).
  5-Phosphoribosylamine <=> 5'-Phosphoribosylglycinamide. ATP + 5-Phosphoribosylamine + Glycine <=> ADP + Orthophosphate + 5'-Phosphoribosylglycinamide (R04144, EC 6.3.4.13). Catalysed by phosphoribosylamine--glycine ligase / phosphoribosylglycinamide formyltransferase / phosphoribosylformylglycinamidine cyclo-ligase: gart (108894876).
  5'-Phosphoribosylglycinamide <=> 5'-Phosphoribosyl-N-formylglycinamide. 10-Formyltetrahydrofolate + 5'-Phosphoribosylglycinamide <=> Tetrahydrofolate + 5'-Phosphoribosyl-N-formylglycinamide (R04325, EC 2.1.2.2). Catalysed by phosphoribosylamine--glycine ligase / phosphoribosylglycinamide formyltransferase / phosphoribosylformylglycinamidine cyclo-ligase: gart.
  5'-Phosphoribosyl-N-formylglycinamide <=> 2-(Formamido)-N1-(5'-phosphoribosyl)acetamidine. ATP + 5'-Phosphoribosyl-N-formylglycinamide + L-Glutamine + H2O <=> ADP + Orthophosphate + 2-(Formamido)-N1-(5'-phosphoribosyl)acetamidine + L-Glutamate (R04463, EC 6.3.5.3). Catalysed by phosphoribosylformylglycinamidine synthase: pfas (108879023).
  2-(Formamido)-N1-(5'-phosphoribosyl)acetamidine <=> Aminoimidazole ribotide. ATP + 2-(Formamido)-N1-(5'-phosphoribosyl)acetamidine <=> ADP + Orthophosphate + Aminoimidazole ribotide (R04208, EC 6.3.3.1). Catalysed by phosphoribosylamine--glycine ligase / phosphoribosylglycinamide formyltransferase / phosphoribosylformylglycinamidine cyclo-ligase: gart.
  1-(5-Phospho-D-ribosyl)-5-amino-4-imidazolecarboxylate <=> Aminoimidazole ribotide. 1-(5-Phospho-D-ribosyl)-5-amino-4-imidazolecarboxylate <=> Aminoimidazole ribotide + CO2 (R04209, EC 4.1.1.21). Catalysed by phosphoribosylaminoimidazole carboxylase / phosphoribosylaminoimidazole-succinocarboxamide synthase: paics (108879073).
  1-(5-Phospho-D-ribosyl)-5-amino-4-imidazolecarboxylate <=> 1-(5'-Phosphoribosyl)-5-amino-4-(N-succinocarboxamide)-imidazole. ATP + 1-(5-Phospho-D-ribosyl)-5-amino-4-imidazolecarboxylate + L-Aspartate <=> ADP + Orthophosphate + 1-(5'-Phosphoribosyl)-5-amino-4-(N-succinocarboxamide)-imidazole (R04591, EC 6.3.2.6). Catalysed by phosphoribosylaminoimidazole carboxylase / phosphoribosylaminoimidazole-succinocarboxamide synthase: paics.
  1-(5'-Phosphoribosyl)-5-amino-4-(N-succinocarboxamide)-imidazole <=> 1-(5'-Phosphoribosyl)-5-amino-4-imidazolecarboxamide. 1-(5'-Phosphoribosyl)-5-amino-4-(N-succinocarboxamide)-imidazole <=> Fumarate + 1-(5'-Phosphoribosyl)-5-amino-4-imidazolecarboxamide (R04559, EC 4.3.2.2). Catalysed by adenylosuccinate lyase: adsl (108877674).
  1-(5'-Phosphoribosyl)-5-amino-4-imidazolecarboxamide <=> 1-(5'-Phosphoribosyl)-5-formamido-4-imidazolecarboxamide. 10-Formyltetrahydrofolate + 1-(5'-Phosphoribosyl)-5-amino-4-imidazolecarboxamide <=> Tetrahydrofolate + 1-(5'-Phosphoribosyl)-5-formamido-4-imidazolecarboxamide (R04560, EC 2.1.2.3). Catalysed by phosphoribosylaminoimidazolecarboxamide formyltransferase / IMP cyclohydrolase: atic.
  (2S,3S)-3-Hydroxy-2-methylbutanoyl-CoA <=> 2-Methylacetoacetyl-CoA. (2S,3S)-3-Hydroxy-2-methylbutanoyl-CoA + NAD+ <=> 2-Methylacetoacetyl-CoA + NADH + H+ (R04203, EC 1.1.1.178, 1.1.1.35). Catalysed by 3-hydroxyacyl-CoA dehydrogenase: hadh; enoyl-CoA hydratase / 3-hydroxyacyl-CoA dehydrogenase / 3,2-trans-enoyl-CoA isomerase: ehhadh; 3-hydroxyacyl-CoA dehydrogenase / 3-hydroxy-2-methylbutyryl-CoA dehydrogenase: hsd17b10 (108875474).
  (2S,3S)-3-Hydroxy-2-methylbutanoyl-CoA <=> 2-Methylbut-2-enoyl-CoA. (2S,3S)-3-Hydroxy-2-methylbutanoyl-CoA <=> 2-Methylbut-2-enoyl-CoA + H2O (R04204, EC 4.2.1.17). Catalysed by enoyl-CoA hydratase: echs1, 108888325; enoyl-CoA hydratase / 3-hydroxyacyl-CoA dehydrogenase / 3,2-trans-enoyl-CoA isomerase: ehhadh; enoyl-CoA hydratase / long-chain 3-hydroxyacyl-CoA dehydrogenase: hadhab.
  Lathosterol <=> 7-Dehydrocholesterol. Lathosterol + 2 Ferrocytochrome b5 + Oxygen + 2 H+ <=> 7-Dehydrocholesterol + 2 Ferricytochrome b5 + 2 H2O (R07215, EC 1.14.19.20). Catalysed by Delta7-sterol 5-desaturase: sc5d, 108901922.
  1,7-Dimethylxanthine <=> 5-Acetylamino-6-formylamino-3-methyluracil (R07940, EC 2.3.1.5). Catalysed by arylamine N-acetyltransferase: 108876876, 108877018.
  1,7-Dimethylxanthine <=> 1,7-Dimethyluric acid. 1,7-Dimethylxanthine + Oxygen + H2O <=> 1,7-Dimethyluric acid + Hydrogen peroxide (R07977, EC 1.17.3.2). Catalysed by xanthine dehydrogenase/oxidase: xdh (108877173).
  alpha-D-Glucose <=> alpha-D-Glucose 6-phosphate. alpha-D-Glucose + ADP <=> alpha-D-Glucose 6-phosphate + AMP (R09085, EC 2.7.1.147). Catalysed by ADP-dependent glucokinase: adpgk2, adpgk.
  Very-long-chain (3R)-3-hydroxyacyl-CoA <=> Very-long-chain 3-oxoacyl-CoA. Very-long-chain (3R)-3-hydroxyacyl-CoA + NADP+ <=> Very-long-chain 3-oxoacyl-CoA + NADPH + H+ (R10826, EC 1.1.1.330). Catalysed by 17beta-estradiol 17-dehydrogenase / very-long-chain 3-oxoacyl-CoA reductase: hsd17b12b (108887804), hsd17b12a (108889307), hsd20b2 (108893376).
  Very-long-chain (3R)-3-hydroxyacyl-CoA <=> Very-long-chain trans-2,3-dehydroacyl-CoA. Very-long-chain (3R)-3-hydroxyacyl-CoA <=> Very-long-chain trans-2,3-dehydroacyl-CoA + H2O (R10827, EC 4.2.1.134). Catalysed by very-long-chain (3R)-3-hydroxyacyl-CoA dehydratase: hacd2 (108877170), hacd3 (108886346), 108887771, hacd1 (108894997), hacd4 (108895191), 108897097.
  Very-long-chain trans-2,3-dehydroacyl-CoA <=> Very-long-chain acyl-CoA. Very-long-chain acyl-CoA + NADP+ <=> Very-long-chain trans-2,3-dehydroacyl-CoA + NADPH + H+ (R10828, EC 1.3.1.93). Catalysed by very-long-chain enoyl-CoA reductase: tecrb (108885426), tecrl2a (108898293), 108902677.
  UDP-glucose <=> D-Glucose 1-phosphate. UDP-glucose + H2O <=> UMP + D-Glucose 1-phosphate (R00287, EC 3.6.1.9). Catalysed by ectonucleotide pyrophosphatase/phosphodiesterase family member 1/3: enpp1 (108873497), 108887580.
  UDP-glucose <=> D-Glucose 1-phosphate. UTP + D-Glucose 1-phosphate <=> Diphosphate + UDP-glucose (R00289, EC 2.7.7.9). Catalysed by UTP--glucose-1-phosphate uridylyltransferase: ugp2b (108873225), 108877094, 108882539.
  UDP-glucose <=> Amylose. UDP-glucose + Amylose <=> UDP + Amylose (R00292, EC 2.4.1.11). Catalysed by glycogen synthase: gys1 (108881009), 108897528, gys2 (108899721); glycogenin: gyg1a (108875008), gyg1b (108881690), gyg2 (108902577).
  D-Fructose <=> D-Fructose 6-phosphate. ATP + D-Fructose <=> ADP + D-Fructose 6-phosphate (R00760, EC 2.7.1.1). Catalysed by hexokinase: 108876950, 108876951, hk2, 108880812, 108896045.
  Sucrose <=> D-Fructose. Sucrose + H2O <=> D-Fructose + D-Glucose (R00801, EC 3.2.1.20). Catalysed by maltase-glucoamylase: si (108886343); lysosomal alpha-glucosidase: gaa (108879632), gaa2 (108887206), 108894833; neutral alpha-glucosidase C: ganc (108876626).
  (S)-3-Methyl-2-oxopentanoic acid + Enzyme N6-(lipoyl)lysine <=> [Dihydrolipoyllysine-residue (2-methylpropanoyl)transferase] S-(2-methylbutanoyl)dihydrolipoyllysine + CO2 (R04225, EC 1.2.4.4). Catalysed by 2-oxoisovalerate dehydrogenase E1 component subunit alpha: bckdha (108876199); 2-oxoisovalerate dehydrogenase E1 component subunit beta: bckdhb (108887582).
  Episterol + 2 Ferrocytochrome b5 + Oxygen + 2 H+ <=> 5,7,24(28)-Ergostatrienol + 2 Ferricytochrome b5 + 2 H2O (R07505). Catalysed by Delta7-sterol 5-desaturase: sc5d, 108901922.
  Enzyme N6-(dihydrolipoyl)lysine + NAD+ <=> Enzyme N6-(lipoyl)lysine + NADH + H+ (R07618, EC 1.8.1.4). Catalysed by dihydrolipoyl dehydrogenase: dldh.

[Other genes on the map]
  pdhx (108875251): dihydrolipoamide dehydrogenase-binding protein of pyruvate dehydrogenase complex [K13997]
  bpnt2 (108896676): inositol monophosphatase 3 [K15759; EC 3.1.3.7]

[Modules complete in this genome]
  C10-C20 isoprenoid biosynthesis, non-plant eukaryotes (M00367)
  C5 isoprenoid biosynthesis, mevalonate pathway (M00095)
  Heme biosynthesis, animals and fungi, glycine => heme (M00868)
